Glycolysis in Bordetella genomosp 13 AU7206
Subsystem of EMBL GEMs Bordetella genomosp 13 AU7206, a genome-scale metabolic model of Bordetella genomosp 13 AU7206. It holds 3 reactions and 4 genes.
The model file names no subsystems; reactions are grouped by the subsystem or pathway that their identifiers have in BiGG, VMH, KEGG or MetaCyc, so a group may be only a fragment of its pathway.

- ATP + 2 H+ + 2-Dehydro-D-gluconate -> ADP + 6-Phospho-2-dehydro-D-gluconate in the cytosol. Dehydrogluconokinase (EC 2.7.1.13), encoded by WP_086079951.1.
- NADPH + 6-Phospho-2-dehydro-D-gluconate <-> 6-Phospho-D-gluconate + 2 H+ + NADP+ in the cytosol. Phosphogluconate 2 dehydrogenase (EC 1.1.1.43), encoded by WP_086080489.1.
- FAD [cytosol] + D-Gluconate [periplasm] <-> FADH2 [cytosol] + 2-Dehydro-D-gluconate [periplasm]. GADktpp (EC 1.1.99.3), encoded by WP_086079320.1 and WP_086080672.1.